Carbon fixation pathways in prokaryotes - Brucella melitensis ATCC 23457
KEGG pathway bmi00720
Organism: Brucella melitensis ATCC 23457 (Prokaryotes > Bacteria > Alphaproteobacteria > Brucella)
Projected from a reference pathway through KEGG orthologs, so not all of it need apply to this organism.
Class: Metabolism > Energy metabolism

## Reductive citrate cycle (Arnon-Buchanan cycle) (module M00173, partly present)
1) Acetyl-CoA => Pyruvate. Reaction R01196 or R10866. No gene is listed for this step.
2) Pyruvate => Phosphoenolpyruvate. ATP + Pyruvate + Orthophosphate <=> AMP + Phosphoenolpyruvate + Diphosphate (R00206, EC 2.7.9.1). Catalysed by pyruvate, orthophosphate dikinase: ppdK (BMEA_A0537).
3) Phosphoenolpyruvate => Oxaloacetate. Reaction R00345. No gene is listed for this step.
Alternative to steps 2-3: Pyruvate => Oxaloacetate. ATP + Pyruvate + HCO3- <=> ADP + Orthophosphate + Oxaloacetate (R00344, EC 6.4.1.1). Catalysed by pyruvate carboxylase: pyc (BMEA_A1831).
4) Oxaloacetate => (S)-Malate. (S)-Malate + NAD+ <=> Oxaloacetate + NADH + H+ (R00342, EC 1.1.1.37). Catalysed by malate dehydrogenase: mdh (BMEA_A1984).
5) (S)-Malate <=> Fumarate. (S)-Malate <=> Fumarate + H2O (R01082, EC 4.2.1.2). Catalysed by fumarate hydratase, class I: BMEA_A0995; fumarate hydratase, class II: fumC (BMEA_B0192).
6) Fumarate <=> Succinate. Quinone + Succinate <=> Hydroquinone + Fumarate (R02164, EC 1.3.5.1). Catalysed by succinate dehydrogenase flavoprotein subunit: sdhA (BMEA_A1956); succinate dehydrogenase iron-sulfur subunit: BMEA_A1955; succinate dehydrogenase cytochrome b subunit: sdhC (BMEA_A1958); succinate dehydrogenase membrane anchor subunit: sdhD (BMEA_A1957).
7) Succinate => Succinyl-CoA. ATP + Succinate + CoA <=> ADP + Orthophosphate + Succinyl-CoA (R00405, EC 6.2.1.5). Catalysed by succinyl-CoA synthetase alpha subunit: BMEA_A1982; succinyl-CoA synthetase beta subunit: BMEA_A1983.
8) Succinyl-CoA => 2-Oxoglutarate. Reaction R01197. No gene is listed for this step.
9) 2-Oxoglutarate => Isocitrate. Isocitrate + NADP+ <=> 2-Oxoglutarate + CO2 + NADPH + H+ (R00267, EC 1.1.1.42). Catalysed by isocitrate dehydrogenase: BMEA_A1243.
10) Isocitrate => cis-Aconitate. Isocitrate <=> cis-Aconitate + H2O (R01900, EC 4.2.1.3). Catalysed by aconitate hydratase A / 2-methylisocitrate dehydratase: acnA (BMEA_A0098).
11) cis-Aconitate => Citrate. Citrate <=> cis-Aconitate + H2O (R01325, EC 4.2.1.3). Catalysed by aconitate hydratase A / 2-methylisocitrate dehydratase: acnA.
12) Citrate => (3S)-Citryl-CoA. Reaction R01322. No gene is listed for this step.
13) (3S)-Citryl-CoA => Oxaloacetate + Acetyl-CoA. Reaction R00354. No gene is listed for this step.

## Further reactions
Acetyl-CoA => Malonyl-CoA. ATP + Acetyl-CoA + HCO3- <=> ADP + Orthophosphate + Malonyl-CoA (R00742, EC 6.4.1.2). Catalysed by acetyl-CoA carboxylase, biotin carboxylase subunit: accC (BMEA_A0945); acetyl-CoA carboxylase carboxyl transferase subunit alpha: accA (BMEA_A2092); acetyl-CoA carboxylase carboxyl transferase subunit beta: accD (BMEA_A2167); acetyl-CoA carboxylase biotin carboxyl carrier protein: accB (BMEA_A0946).
(S)-Methylmalonyl-CoA => (R)-Methylmalonyl-CoA. (R)-Methylmalonyl-CoA <=> (S)-Methylmalonyl-CoA (R02765, EC 5.1.99.1). Catalysed by methylmalonyl-CoA/ethylmalonyl-CoA epimerase: mce (BMEA_A0860).
(R)-Methylmalonyl-CoA <=> Succinyl-CoA (R00833, EC 5.4.99.2). Catalysed by methylmalonyl-CoA mutase: BMEA_A1234.
3-Methylfumaryl-CoA => (3S)-Citramalyl-CoA. 3-Methylfumaryl-CoA + H2O <=> (3S)-Citramalyl-CoA (R09282, EC 4.2.1.153). Catalysed by 3-methylfumaryl-CoA hydratase: BMEA_B0168.
Acetoacetyl-CoA => Acetyl-CoA. 2 Acetyl-CoA <=> CoA + Acetoacetyl-CoA (R00238, EC 2.3.1.9). Catalysed by acetyl-CoA C-acetyltransferase: BMEA_A1822, BMEA_B0427, BMEA_B0773.
10-Formyltetrahydrofolate => 5,10-Methenyltetrahydrofolate. 5,10-Methenyltetrahydrofolate + H2O <=> 10-Formyltetrahydrofolate + H+ (R01655, EC 3.5.4.9). Catalysed by methylenetetrahydrofolate dehydrogenase (NADP+) / methenyltetrahydrofolate cyclohydrolase: BMEA_B0759.
5,10-Methenyltetrahydrofolate => 5,10-Methylenetetrahydrofolate. 5,10-Methylenetetrahydrofolate + NADP+ <=> 5,10-Methenyltetrahydrofolate + NADPH (R01220, EC 1.5.1.5). Catalysed by methylenetetrahydrofolate dehydrogenase (NADP+) / methenyltetrahydrofolate cyclohydrolase: BMEA_B0759.
5,10-Methylenetetrahydrofolate => 5-Methyltetrahydrofolate. 5-Methyltetrahydrofolate + NAD+ <=> 5,10-Methylenetetrahydrofolate + NADH + H+ (R07168, EC 1.5.1.54). Catalysed by methylenetetrahydrofolate reductase (NADH): metF (BMEA_A1500).
Acetyl phosphate <=> Acetate. ATP + Acetate <=> ADP + Acetyl phosphate (R00315, EC 2.7.2.1). Catalysed by acetate kinase: ackA (BMEA_B0367).
Acetate => Acetyl-CoA. ATP + Acetate + CoA <=> AMP + Diphosphate + Acetyl-CoA (R00235, EC 6.2.1.1). Catalysed by acetyl-CoA synthetase: acsA (BMEA_A1861).
